Path2Models BMID000000142609: Carotenoid biosynthesis
Organism: Staphylococcus aureus subsp. aureus 71193
7 reactions and 4 genes.
The model assigns no subsystems; reactions are grouped by the KEGG pathway of their KEGG reaction, so a group may be only a fragment of its pathway. Arrows are two-way because the pipeline did not curate directions.

1. 4,4'-diaponeurosporene,AH2:oxygen 4-oxidoreductase, EC 1.14.99.44
   4 H2O + 4,4'-diaponeurosporenoate + 3 an oxidized electron acceptor <=> all-trans-4,4'-diaponeurosporene + 3 AH2 + 3 dioxygen  (intracellular)
   Genes: ST398NM01_2615
   KEGG R07654

2. 4,4'-diapophytoene:FAD oxidoreductase, EC 1.3.8.2
   15-cis-4,4'-diapophytoene + 3 FAD <=> all-trans-4,4'-diaponeurosporene + 3 FADH2  (intracellular)
   Genes: ST398NM01_2612
   KEGG R07653

3. 4,4'-diapophytoene:FAD oxidoreductase, EC 1.3.8.-, 1.3.8.2
   H(+) + all-trans-4,4'-diapolycopene + FADH2 <=> H(+) + all-trans-4,4'-diaponeurosporene + FAD  (intracellular)
   Genes: ST398NM01_2612
   KEGG R09746

4. 4,4'-diapolycopene,AH2:oxygen oxidoreductase (4,4'-hydroxylating), EC 1.14.99.44
   6 H2O + 4,4'-diapolycopenedial + 4 an oxidized electron acceptor <=> all-trans-4,4'-diapolycopene + 4 AH2 + 4 dioxygen  (intracellular)
   Genes: ST398NM01_2615
   KEGG R09671

5. 4,4'-diaponeurosporenoate glucosyltransferase, EC 2.4.1.-
   4,4'-diaponeurosporenoate <=> glucosyl-4,4'-diaponeurosporenoate  (intracellular)
   Genes: ST398NM01_2614
   KEGG R07655

6. farnesyl-diphosphate:farnesyl-diphosphate farnesyltransferase, EC 2.5.1.-, 2.5.1.103, 2.5.1.21, 2.5.1.96
   2 Farnesyl diphosphate <=> diphosphate(3-) + presqualene diphosphate  (intracellular)
   Genes: ST398NM01_2613
   KEGG R00702

7. presqualene-diphosphate diphosphate-lyase (15-cis-4,4'-diapophytoene-forming), EC 2.5.1.96
   diphosphate(3-) + 15-cis-4,4'-diapophytoene <=> presqualene diphosphate  (intracellular)
   Genes: ST398NM01_2613
   KEGG R09793

Genes: ST398NM01_2615, ST398NM01_2614, ST398NM01_2612, ST398NM01_2613